Lactobacillus jensenii 115-3-CHN (Tjmoutinho/Lactobacillus): Pantothenate and CoA biosynthesis
Organism: Lactobacillus jensenii
9 reactions and 4 genes.
The model file names no subsystems; reactions are grouped by the subsystem or pathway that their identifiers have in BiGG, VMH, KEGG or MetaCyc, so a group may be only a fragment of its pathway.

1. ATP:pantothenate 4'-phosphotransferase, EC 2.7.1.33
   ATP + PAN <=> ADP + H+ + 4-phosphopantothenate  (cytosol)
   Genes: 575605_._3_._peg_._1373 or 575605_._3_._peg_._1373

2. (R)-4'-Phosphopantothenate:L-cysteine ligase, EC 6.3.2.5
   CTP + L-Cysteine + 4-phosphopantothenate => PPi + CMP + 2 H+ + (R)-4'-Phosphopantothenoyl-L-cysteine  (cytosol)
   Genes: 575605_._3_._peg_._134

3. ATP:pantothenate 4'-phosphotransferase, EC 2.7.1.33
   ATP + N-Pantothenoylcysteine <=> ADP + H+ + (R)-4'-Phosphopantothenoyl-L-cysteine  (cytosol)
   Genes: 575605_._3_._peg_._1373

4. N-[(R)-4'-Phosphopantothenoyl]-L-cysteine carboxy-lyase, EC 4.1.1.36
   H+ + (R)-4'-Phosphopantothenoyl-L-cysteine => CO2 + Phosphopantetheine  (cytosol)
   Genes: 575605_._3_._peg_._134 and 575605_._3_._peg_._134

5. ATP:pantetheine-4'-phosphate adenylyltransferase, EC 2.7.7.3
   ATP + Phosphopantetheine <=> PPi + Dephospho-CoA  (cytosol)
   Genes: 575605_._3_._peg_._686

6. ATP:dephospho-CoA 3'-phosphotransferase, EC 2.7.1.24
   ATP + Dephospho-CoA => ADP + CoA + H+  (cytosol)
   Genes: 575605_._3_._peg_._548

7. ATP:pantothenate 4'-phosphotransferase, EC 2.7.1.33, 2.7.1.34
   ATP + Pantetheine <=> ADP + H+ + Phosphopantetheine  (cytosol)
   Genes: 575605_._3_._peg_._1373

8. (R)-4'-Phosphopantothenate:L-cysteine ligase, EC 6.3.2.5, 6.3.2.51
   ATP + L-Cysteine + 4-phosphopantothenate => PPi + AMP + 2 H+ + (R)-4'-Phosphopantothenoyl-L-cysteine  (cytosol)
   Genes: 575605_._3_._peg_._134

9. CoA:apo-[acyl-carrier-protein] pantetheinephosphotransferase, EC 2.7.8.-, 2.7.8.7
   CoA + apo-ACP => Adenosine 3-5-bisphosphate + ACP  (cytosol)

Genes: 575605_._3_._peg_._134, 575605_._3_._peg_._548, 575605_._3_._peg_._686, 575605_._3_._peg_._1373